Cardiolipin Biosynthesis CL(10:0/11:0/i-14:0/i-20:0) (SMP0176308, PW178000)

Organism: Homo sapiens
Category: Metabolite Pathway / Metabolic

Description
Cardiolipin (CL) is an important component of the inner mitochondrial membrane where it constitutes about 20% of the total lipid composition. It is essential for the optimal function of numerous enzymes that are involved in mitochondrial energy metabolism (Wikipedia). Cardiolipin biosynthesis occurs mainly in the mitochondria, but there also exists an alternative synthesis route for CDP-diacylglycerol that takes place in the endoplasmic reticulum. This second route may supplement this pathway. All membrane-localized enzymes are coloured dark green in the image. First, dihydroxyacetone phosphate (or glycerone phosphate) from glycolysis is used by the cytosolic enzyme glycerol-3-phosphate dehydrogenase [NAD(+)] to synthesize sn-glycerol 3-phosphate. Second, the mitochondrial outer membrane enzyme glycerol-3-phosphate acyltransferase esterifies an acyl-group to the sn-1 position of sn-glycerol 3-phosphate to form 1-acyl-sn-glycerol 3-phosphate (lysophosphatidic acid or LPA). Third, the enzyme 1-acyl-sn-glycerol-3-phosphate acyltransferase converts LPA into phosphatidic acid (PA or 1,2-diacyl-sn-glycerol 3-phosphate) by esterifying an acyl-group to the sn-2 position of the glycerol backbone. PA is then transferred to the inner mitochondrial membrane to continue cardiolipin synthesis. Fourth, magnesium-dependent phosphatidate cytidylyltransferase catalyzes the conversion of PA into CDP-diacylglycerol. Fifth, CDP-diacylglycerol--glycerol-3-phosphate 3-phosphatidyltransferase synthesizes phosphatidylglycerophosphate (PGP). Sixth, phosphatidylglycerophosphatase and protein-tyrosine phosphatase dephosphorylates PGP to form phosphatidylglycerol (PG). Last, cardiolipin synthase catalyzes the synthesis of cardiolipin by transferring a phosphatidyl group from a second CDP-diacylglycerol to PG. It requires a divalent metal cation cofactor.

Reactions among these elements
1. Dihydroxyacetone phosphate + NADH => Glycerol 3-phosphate + NAD; enzyme: Glycerol-3-phosphate dehydrogenase [NAD(+)], cytoplasmic (GPD1)
2. Decanoyl-CoA + Glycerol 3-phosphate => Coenzyme A + LysoPA(10:0/0:0); enzyme: Glycerol-3-phosphate acyltransferase (GPAM), glycerol-3-phosphate acyltransferase

Proteins
Glycerol-3-phosphate dehydrogenase [NAD(+)], cytoplasmic (GPD1, P21695); 1-Acyl-sn-glycerol-3-phosphate acyltransferase epsilon (AGPAT5, Q9NUQ2); Phosphatidate cytidylyltransferase 2 (CDS2, O95674); CDP-diacylglycerol--glycerol-3-phosphate 3-phosphatidyltransferase, mitochondrial (PGS1, Q32NB8); Phosphatidylglycerophosphatase and protein-tyrosine phosphatase 1 (PTPMT1, Q8WUK0); Cardiolipin synthase (CRLS1, Q9UJA2); Glycerol-3-phosphate acyltransferase

Genes in the diagram
GPAM

Metabolites
CDP-DG(i-14:0/i-20:0); Coenzyme A; Cytidine monophosphate; Cytidine triphosphate; Decanoyl-CoA; Dihydroxyacetone phosphate; Glycerol 3-phosphate; Hydrogen Ion; LysoPA(10:0/0:0); NAD; NADH; PG(16:0/16:0); Phosphate; Pyrophosphate; Undecanoyl-CoA; Water

References
PMID 16678169, PMID 21173190, PMID 22409430, PMID 18238778, PMID 16460752, PMID 24549054, PMID 7772607, PMID 14702039, PMID 17974005